Lipoic acid metabolism - Pseudomonas putida W619
KEGG pathway ppw00785
Organism: Pseudomonas putida W619 (Prokaryotes > Bacteria > other Gammaproteobacteria > Pseudomonas)
Derived from the reference map by orthology, which does not show that the pathway is active here.
Class: Metabolism > Metabolism of cofactors and vitamins

Pyruvate oxidation, pyruvate => acetyl-CoA (module M00307, complete in this genome):
1) Pyruvate + Thiamin diphosphate => 2-(alpha-Hydroxyethyl)thiamine diphosphate. Pyruvate + Thiamin diphosphate <=> 2-(alpha-Hydroxyethyl)thiamine diphosphate + CO2 (R00014, EC 1.2.4.1). Catalysed by pyruvate dehydrogenase E1 component: PputW619_4864.
2) 2-(alpha-Hydroxyethyl)thiamine diphosphate + Enzyme N6-(lipoyl)lysine <=> [Dihydrolipoyllysine-residue acetyltransferase] S-acetyldihydrolipoyllysine + Thiamin diphosphate (R03270, EC 1.2.4.1). Catalysed by pyruvate dehydrogenase E1 component: PputW619_4864.
3) [Dihydrolipoyllysine-residue acetyltransferase] S-acetyldihydrolipoyllysine => Acetyl-CoA + Enzyme N6-(dihydrolipoyl)lysine. Acetyl-CoA + Enzyme N6-(dihydrolipoyl)lysine <=> CoA + [Dihydrolipoyllysine-residue acetyltransferase] S-acetyldihydrolipoyllysine (R02569, EC 2.3.1.12). Catalysed by pyruvate dehydrogenase E2 component (dihydrolipoyllysine-residue acetyltransferase): PputW619_4865.
Alternative to steps 1-3: Pyruvate => Acetyl-CoA. Pyruvate + CoA + NAD+ <=> Acetyl-CoA + CO2 + NADH + H+ (R00209, EC 1.2.1.104). Catalysed by pyruvate dehydrogenase E1 component: PputW619_4864; dihydrolipoyl dehydrogenase: PputW619_3510, PputW619_3745, PputW619_5145; pyruvate dehydrogenase E2 component (dihydrolipoyllysine-residue acetyltransferase): PputW619_4865.
4) Enzyme N6-(dihydrolipoyl)lysine <=> Enzyme N6-(lipoyl)lysine. Enzyme N6-(dihydrolipoyl)lysine + NAD+ <=> Enzyme N6-(lipoyl)lysine + NADH + H+ (R07618, EC 1.8.1.4). Catalysed by dihydrolipoyl dehydrogenase: PputW619_3510, PputW619_3745, PputW619_5145.

Glycine cleavage system (module M00621, complete in this genome):
1) Glycine + Lipoylprotein <=> [Protein]-S8-aminomethyldihydrolipoyllysine + CO2 (R03425, EC 1.4.4.2). Catalysed by glycine cleavage system P protein (glycine dehydrogenase): PputW619_4230, PputW619_5017.
2) [Protein]-S8-aminomethyldihydrolipoyllysine + Tetrahydrofolate <=> Dihydrolipoylprotein + 5,10-Methylenetetrahydrofolate + Ammonia (R04125, EC 2.1.2.10). Catalysed by glycine cleavage system T protein (aminomethyltransferase): PputW619_4232, PputW619_5019.
3) Dihydrolipoylprotein <=> Lipoylprotein. Dihydrolipoylprotein + NAD+ <=> Lipoylprotein + NADH + H+ (R03815, EC 1.8.1.4). Catalysed by dihydrolipoyl dehydrogenase: PputW619_3510, PputW619_3745, PputW619_5145.
4) From the substrate of step 2: Glycine + Tetrahydrofolate => Ammonia + 5,10-Methylenetetrahydrofolate. Glycine + Tetrahydrofolate + NAD+ <=> 5,10-Methylenetetrahydrofolate + Ammonia + CO2 + NADH + H+ (R01221, EC 1.4.1.27). Catalysed by glycine cleavage system P protein (glycine dehydrogenase): PputW619_4230, PputW619_5017; dihydrolipoyl dehydrogenase: PputW619_3510, PputW619_3745, PputW619_5145; glycine cleavage system T protein (aminomethyltransferase): PputW619_4232, PputW619_5019; glycine cleavage system H protein: PputW619_4229, PputW619_5018.

Lipoic acid biosynthesis, plants and bacteria, octanoyl-ACP => dihydrolipoyl-E2/H (module M00881, complete in this genome):
1) Octanoyl-[acp] => [Lipoyl-carrier protein E2]-N6-octanoyl-L-lysine. Reaction R12427. No gene is listed for this step.
2) [Lipoyl-carrier protein E2]-N6-octanoyl-L-lysine => Enzyme N6-(dihydrolipoyl)lysine. [Lipoyl-carrier protein E2]-N6-octanoyl-L-lysine + [Fe-S] cluster scaffold protein carrying a [4Fe-4S]2+ cluster + 2 S-Adenosyl-L-methionine + 2 Reduced [2Fe-2S] ferredoxin + 8 H+ <=> Enzyme N6-(dihydrolipoyl)lysine + [Fe-S] cluster scaffold protein + 2 Hydrogen sulfide + 4 Fe2+ + 2 L-Methionine + 2 5'-Deoxyadenosine + 2 Oxidized [2Fe-2S] ferredoxin (R12423, EC 2.8.1.8). Catalysed by lipoyl synthase: PputW619_0621.
3) From the substrate of step 1: Octanoyl-[acp] => [Glycine cleavage system H]-N6-octanoyl-L-lysine. Reaction R12428. No gene is listed for this step.
4) [Glycine cleavage system H]-N6-octanoyl-L-lysine => Dihydrolipoylprotein. [Glycine cleavage system H]-N6-octanoyl-L-lysine + [Fe-S] cluster scaffold protein carrying a [4Fe-4S]2+ cluster + 2 S-Adenosyl-L-methionine + 2 Reduced [2Fe-2S] ferredoxin + 8 H+ <=> Dihydrolipoylprotein + [Fe-S] cluster scaffold protein + 2 Hydrogen sulfide + 4 Fe2+ + 2 L-Methionine + 2 5'-Deoxyadenosine + 2 Oxidized [2Fe-2S] ferredoxin (R12424, EC 2.8.1.8). Catalysed by lipoyl synthase: PputW619_0621.

Further reactions:
Links Enzyme N6-(dihydrolipoyl)lysine + 2-Methylpropanoyl-CoA and [Dihydrolipoyllysine-residue (2-methylpropanoyl)transferase] S-(2-methylpropanoyl)dihydrolipoyllysine. 2-Methylpropanoyl-CoA + Enzyme N6-(dihydrolipoyl)lysine <=> CoA + [Dihydrolipoyllysine-residue (2-methylpropanoyl)transferase] S-(2-methylpropanoyl)dihydrolipoyllysine (R02662, EC 2.3.1.168). Catalysed by 2-oxoisovalerate dehydrogenase E2 component (dihydrolipoyl transacylase): PputW619_3744.
Links Enzyme N6-(dihydrolipoyl)lysine + (S)-2-Methylbutanoyl-CoA and [Dihydrolipoyllysine-residue (2-methylpropanoyl)transferase] S-(2-methylbutanoyl)dihydrolipoyllysine. (S)-2-Methylbutanoyl-CoA + Enzyme N6-(dihydrolipoyl)lysine <=> CoA + [Dihydrolipoyllysine-residue (2-methylpropanoyl)transferase] S-(2-methylbutanoyl)dihydrolipoyllysine (R03174, EC 2.3.1.168). Catalysed by 2-oxoisovalerate dehydrogenase E2 component (dihydrolipoyl transacylase): PputW619_3744.
Links Enzyme N6-(dihydrolipoyl)lysine + 3-Methylbutanoyl-CoA and [Dihydrolipoyllysine-residue (2-methylpropanoyl)transferase] S-(3-methylbutanoyl)dihydrolipoyllysine. 3-Methylbutanoyl-CoA + Enzyme N6-(dihydrolipoyl)lysine <=> CoA + [Dihydrolipoyllysine-residue (2-methylpropanoyl)transferase] S-(3-methylbutanoyl)dihydrolipoyllysine (R04097, EC 2.3.1.168). Catalysed by 2-oxoisovalerate dehydrogenase E2 component (dihydrolipoyl transacylase): PputW619_3744.
2-Oxoglutarate + Thiamin diphosphate => 3-Carboxy-1-hydroxypropyl-ThPP. 2-Oxoglutarate + Thiamin diphosphate <=> 3-Carboxy-1-hydroxypropyl-ThPP + CO2 (R00621, EC 1.2.4.2). Catalysed by 2-oxoglutarate dehydrogenase E1 component: PputW619_3512.
3-Carboxy-1-hydroxypropyl-ThPP + Enzyme N6-(lipoyl)lysine <=> [Dihydrolipoyllysine-residue succinyltransferase] S-succinyldihydrolipoyllysine + Thiamin diphosphate (R03316, EC 1.2.4.2). Catalysed by 2-oxoglutarate dehydrogenase E1 component: PputW619_3512.
Links Thiamin diphosphate + 3-Methyl-2-oxobutanoic acid and 2-Methyl-1-hydroxypropyl-ThPP. 3-Methyl-2-oxobutanoic acid + Thiamin diphosphate <=> 2-Methyl-1-hydroxypropyl-ThPP + CO2 (R07599, EC 1.2.4.4). Catalysed by 2-oxoisovalerate dehydrogenase E1 component subunit alpha: PputW619_3742; 2-oxoisovalerate dehydrogenase E1 component subunit beta: PputW619_3743.
Links 2-Methyl-1-hydroxypropyl-ThPP + Enzyme N6-(lipoyl)lysine and Thiamin diphosphate + [Dihydrolipoyllysine-residue (2-methylpropanoyl)transferase] S-(2-methylpropanoyl)dihydrolipoyllysine. 2-Methyl-1-hydroxypropyl-ThPP + Enzyme N6-(lipoyl)lysine <=> [Dihydrolipoyllysine-residue (2-methylpropanoyl)transferase] S-(2-methylpropanoyl)dihydrolipoyllysine + Thiamin diphosphate (R07600, EC 1.2.4.4). Catalysed by 2-oxoisovalerate dehydrogenase E1 component subunit alpha: PputW619_3742; 2-oxoisovalerate dehydrogenase E1 component subunit beta: PputW619_3743.
Links Thiamin diphosphate + 4-Methyl-2-oxopentanoate and 3-Methyl-1-hydroxybutyl-ThPP. 4-Methyl-2-oxopentanoate + Thiamin diphosphate <=> 3-Methyl-1-hydroxybutyl-ThPP + CO2 (R07601, EC 1.2.4.4). Catalysed by 2-oxoisovalerate dehydrogenase E1 component subunit alpha: PputW619_3742; 2-oxoisovalerate dehydrogenase E1 component subunit beta: PputW619_3743.
Links 3-Methyl-1-hydroxybutyl-ThPP + Enzyme N6-(lipoyl)lysine and Thiamin diphosphate + [Dihydrolipoyllysine-residue (2-methylpropanoyl)transferase] S-(3-methylbutanoyl)dihydrolipoyllysine. 3-Methyl-1-hydroxybutyl-ThPP + Enzyme N6-(lipoyl)lysine <=> [Dihydrolipoyllysine-residue (2-methylpropanoyl)transferase] S-(3-methylbutanoyl)dihydrolipoyllysine + Thiamin diphosphate (R07602, EC 1.2.4.4). Catalysed by 2-oxoisovalerate dehydrogenase E1 component subunit alpha: PputW619_3742; 2-oxoisovalerate dehydrogenase E1 component subunit beta: PputW619_3743.
Links Thiamin diphosphate + (S)-3-Methyl-2-oxopentanoic acid and 2-Methyl-1-hydroxybutyl-ThPP. (S)-3-Methyl-2-oxopentanoic acid + Thiamin diphosphate <=> 2-Methyl-1-hydroxybutyl-ThPP + CO2 (R07603, EC 1.2.4.4). Catalysed by 2-oxoisovalerate dehydrogenase E1 component subunit alpha: PputW619_3742; 2-oxoisovalerate dehydrogenase E1 component subunit beta: PputW619_3743.
Links 2-Methyl-1-hydroxybutyl-ThPP + Enzyme N6-(lipoyl)lysine and Thiamin diphosphate + [Dihydrolipoyllysine-residue (2-methylpropanoyl)transferase] S-(2-methylbutanoyl)dihydrolipoyllysine. 2-Methyl-1-hydroxybutyl-ThPP + Enzyme N6-(lipoyl)lysine <=> [Dihydrolipoyllysine-residue (2-methylpropanoyl)transferase] S-(2-methylbutanoyl)dihydrolipoyllysine + Thiamin diphosphate (R07604, EC 1.2.4.4). Catalysed by 2-oxoisovalerate dehydrogenase E1 component subunit alpha: PputW619_3742; 2-oxoisovalerate dehydrogenase E1 component subunit beta: PputW619_3743.
[Dihydrolipoyllysine-residue succinyltransferase] S-glutaryldihydrolipoyllysine => Enzyme N6-(dihydrolipoyl)lysine + Glutaryl-CoA. Glutaryl-CoA + Enzyme N6-(dihydrolipoyl)lysine <=> CoA + [Dihydrolipoyllysine-residue succinyltransferase] S-glutaryldihydrolipoyllysine (R02571, EC 2.3.1.61). Catalysed by 2-oxoglutarate dehydrogenase E2 component (dihydrolipoamide succinyltransferase): PputW619_3511.
[Dihydrolipoyllysine-residue succinyltransferase] S-succinyldihydrolipoyllysine => Succinyl-CoA + Enzyme N6-(dihydrolipoyl)lysine. Succinyl-CoA + Enzyme N6-(dihydrolipoyl)lysine <=> CoA + [Dihydrolipoyllysine-residue succinyltransferase] S-succinyldihydrolipoyllysine (R02570, EC 2.3.1.61). Catalysed by 2-oxoglutarate dehydrogenase E2 component (dihydrolipoamide succinyltransferase): PputW619_3511.

Other genes on the map:
PputW619_0620: lipoate-protein ligase

Modules complete in this genome:
Glycine cleavage system (M00621)
Pyruvate oxidation, pyruvate => acetyl-CoA (M00307)
Lipoic acid biosynthesis, plants and bacteria, octanoyl-ACP => dihydrolipoyl-E2/H (M00881)
